allComparisonData (diCenzo-GC/Tn-Core): Amino sugar and nucleotide sugar metabolism
Organism: an organism or community that the file does not name
5 reactions and 4 genes.
The model file names no subsystems; reactions are grouped by the subsystem or pathway that their identifiers have in BiGG, VMH, KEGG or MetaCyc, so a group may be only a fragment of its pathway.

- D-Glucosamine1-phosphate + Acetyl-CoA → H+ + CoA + N-Acetyl-D-glucosamine1-phosphate in the cytosol. Acetyl-CoA:D-glucosamine-1-phosphate N-acetyltransferase (EC 2.3.1.157), encoded by smc00232 and smc00232. PROTEIN_ASSOCIATION:(glmU and glmU);KEGG_RID:R05332;PROTEIN_CLASS:2.3.1.4
- N-Acetyl-D-glucosamine1-phosphate + UTP ⇌ PPi + UDP-N-acetylglucosamine in the cytosol. UTP:N-acetyl-alpha-D-glucosamine-1-phosphate uridylyltransferase (EC 2.7.7.23), encoded by smc00232 and smc00232. PROTEIN_ASSOCIATION:(glmU and glmU);KEGG_RID:R00416;PROTEIN_CLASS:2.7.7.23
- UDP-N-acetylglucosamine + Phosphoenolpyruvate → H+ + Phosphate + UDP-N-acetylglucosamine enolpyruvate in the cytosol. Phosphoenolpyruvate:UDP-N-acetyl-D-glucosamine (EC 2.5.1.7), encoded by smc02305. PROTEIN_ASSOCIATION:murA;KEGG_RID:R00660;PROTEIN_CLASS:2.5.1.7
- NADP + UDP-MurNAc ⇌ H+ + NADPH + UDP-N-acetylglucosamine enolpyruvate in the cytosol. UDP-N-acetylmuramate:NADP+ oxidoreductase (EC 1.1.1.158, 1.3.1.98), encoded by smc01868. PROTEIN_ASSOCIATION:murB;KEGG_RID:R03192;PROTEIN_CLASS:1.1.1.158
- D-Glucosamine1-phosphate ⇌ D-Glucosamine phosphate in the cytosol. D-Glucosamine 1-phosphate 1,6-phosphomutase (EC 5.4.2.10), encoded by smc00637. PROTEIN_ASSOCIATION:(manB or glmM);KEGG_RID:R02060;PROTEIN_CLASS:5.4.2.2

Genes: smc00232, smc02305, smc00637, smc01868